succinate to chytochrome c oxidase via cytochrome c6 in Phycisphaera mikurensis
Subsystem of Phycisphaera-mikurensis (paromita98/RECONSTRUCTION-OF-GENOME-SCALE-METABOLIC-MODEL), a genome-scale metabolic model of Phycisphaera mikurensis. It holds 7 reactions and 5 genes.

reaction | equation | compartment | EC | gene rule | PMID
rxn00058_c0: Ferrocytochrome-c:oxygen oxidoreductase | 4 H+ + O2 + 4 Cytochrome c2+ -> 2 H2O + 4 Cytochrome c3+ | cytosol | 1.9.3.1 | NC_017080_1_3492800_3494557 and NC_017080_1_3494801_3496156 and NC_017080_1_3496261_3496698 | -
rxn08527_c0: fumarate reductase | Fumarate + Menaquinol 8 -> Succinate + Menaquinone 8 | cytosol | 1.3.5.1 | NC_017080_1_1790169_1789537 or NC_017080_1_2702126_2700492 | -
rxn09272_c0: fumarate reductase complex (i.e. FRD, involved in anaerobic respiration, repressed in aerobic respiration) | Succinate + Ubiquinone-8 -> Fumarate + Ubiquinol-8 | cytosol | 1.3.5.1 | NC_017080_1_1790169_1789537 or NC_017080_1_2702126_2700492 | -
rxn08528_c0: fumarate reductase | Fumarate + 2-Demethylmenaquinol 8 -> Succinate + 2-Demethylmenaquinone 8 | cytosol | 1.3.5.1 | NC_017080_1_1790169_1789537 or NC_017080_1_2702126_2700492 | -
rxn09417_c0: Succinic dehydrogenase | Succinate + Ubiquinone-6 -> Fumarate + Ubiquinol-6 | cytosol | 1.3.5.1 | NC_017080_1_1790169_1789537 or NC_017080_1_2702126_2700492 | -
rxn13706_c0: succinate dehydrogenase (menaquinol 7:0 proton) | Fumarate [cytosol] + mql7 [extracellular space] <-> Succinate [cytosol] + Menaquinone 7 [extracellular space] | several | 1.3.5.1 | NC_017080_1_1790169_1789537 or NC_017080_1_2702126_2700492 | -
rxn13707_c0: succinate dehydrogenase (methylmenaquinol 7: 0proton) | Fumarate [cytosol] + methymenaquinol 7 [extracellular space] -> Succinate [cytosol] + methylmenaquinone 7 [extracellular space] | several | 1.3.5.1 | NC_017080_1_1790169_1789537 or NC_017080_1_2702126_2700492 | -

Genes: NC_017080_1_3492800_3494557, NC_017080_1_3494801_3496156, NC_017080_1_3496261_3496698, NC_017080_1_1790169_1789537, NC_017080_1_2702126_2700492